HCC_2998_Zielinski_2017_core (PhysiCelldFBA/dfba_sbml_models): genome-scale metabolic model of Homo sapiens
File HCC_2998_Zielinski_2017_core.sbml in the GitHub repository PhysiCelldFBA/dfba_sbml_models.

The model has 382 reactions, 360 metabolites and 414 genes. Metabolites by compartment: cytosol 186, mitochondrion 89, extracellular space 34, endoplasmic reticulum 29, peroxisome 21, t 1.
The model file names no subsystems; reactions are grouped by the subsystem or pathway that their identifiers have in BiGG, VMH, KEGG or MetaCyc, so a group may be only a fragment of its pathway.

Subsystems (reactions, genes):
- Transport, extracellular: 38, 52
- Exchange and demand reactions: 35, 0
- Transport, Mitochondrial: 27, 22
- Valine, leucine, and isoleucine metabolism: 21, 22
- Reactions with no subsystem: 21, 15
- Nucleotide Salvage Pathway: 17, 14
- Cholesterol metabolism: 15, 14
- Purine and Pyrimidine Biosynthesis: 14, 12
- Tryptophan metabolism: 12, 13
- Transport, Peroxisomal: 12, 0
- Glycerophospholipid metabolism: 12, 15
- Glycolysis / Gluconeogenesis: 12, 41
- Transport, Endoplasmic Reticular: 11, 0
- Citric Acid Cycle: 10, 18
- Urea cycle/amino group metabolism: 8, 6
- Pentose phosphate pathway: 8, 9
- Transport: 7, 16
- Lysine metabolism: 6, 7
- Steroid biosynthesis: 6, 7
- Sphingolipid metabolism: 5, 5
- Alanine and Aspartate Metabolism: 5, 6
- R Group Synthesis: 5, 0
- Folate Metabolism: 5, 6
- Oxidative Phosphorylation: 5, 56
- Tyrosine metabolism: 4, 4
- Triacylglycerol Synthesis: 4, 11
- Arginine and proline metabolism: 4, 4
- Glutamate metabolism: 4, 6
- Fatty acid elongation: 4, 2
- Glycine, serine and threonine metabolism: 4, 5
- Glycine and Serine Metabolism: 4, 5
- Starch and sucrose metabolism: 3, 5
- Tetrahydrobiopterin: 2, 2
- Fatty acid oxidation: 2, 3
- Anaplerotic Reactions: 2, 2
- Pyruvate metabolism: 2, 3
- Nucleotides: 2, 2
- Transport, mitochondria: 2, 0
- Exchange/demand reaction: 1, 0
- Propanoate metabolism: 1, 1
- Membrane Lipid Metabolism: 1, 2
- IMP Biosynthesis: 1, 1
- Fatty Acid Metabolism: 1, 1
- Cofactor and Prosthetic Group Biosynthesis: 1, 1
- Pyrimidine Biosynthesis: 1, 1
- Fatty acid synthesis: 1, 4
- Fatty acid activation: 1, 1
- Methane metabolism: 1, 1
- Proline Metabolism: 1, 0
- Galactose metabolism: 1, 1
- Nitrogen metabolism: 1, 9
- Cell Envelope Biosynthesis: 1, 2
- Inositol phosphate metabolism: 1, 1
- Alternate Carbon Metabolism: 1, 2
- Tyr, Phe, Trp Biosynthesis: 1, 1
- Transport, Glycosomal: 1, 0
- Purine synthesis: 1, 1
- Histidine metabolism: 1, 3
- Tyrosine, Tryptophan, and Phenylalanine Metabolism: 1, 1
- Biomass and maintenance functions: 1, 0

Biomass reaction biomass_reaction: 0.587929 L-Alanine [cytosol] + 0.38028 L-Arginine [cytosol] + 0.323313 L-Asparagine [cytosol] + 0.261396 L-Aspartate [cytosol] + 35 ATP [cytosol] + 0.000624253 cardiolipin (homo sapiens) [cytosol] + 0.0334353 CTP [cytosol] + 0.00103217 diacylglycerol (homo sapiens) [cytosol] + 0.0145575 dATP [cytosol] + 0.00976962 dCTP [cytosol] + 0.0097481 dGTP [cytosol] + 0.0145463 dTTP [cytosol] + 0.319051 L-Glutamine [cytosol] + 0.387401 L-Glutamate [cytosol] + 0.504294 Glycine [cytosol] + 0.0344792 glycogen, structure 2 (glycogenin-1,6-{7[1,4-Glc], 4[1,4-Glc]}) [cytosol] + 0.055967 GTP [cytosol] + 35 H2O [cytosol] + 0.00829323 Hexadecanoate (n-C16:0) [cytosol] + 0.00331542 Hexadecenoate (n-C16:1) [cytosol] + 0.319813 L-Isoleucine [cytosol] + 0.548692 L-Leucine [cytosol] + 0.00247033 lysophosphatidylcholine (homo sapiens) [cytosol] + 0.552717 L-Lysine [cytosol] + 0.00145589 monoacylglycerol 2 (homo sapiens) [cytosol] + 0.00496087 octadecanoate (n-C18:0) [cytosol] + 0.0280855 octadecenoate (n-C18:1) [cytosol] + 0.0106446 phosphatidic acid (homo sapiens) [cytosol] + 0.0050159 phosphatidylinositol (homo sapiens) [cytosol] + 0.0228784 Phosphatidylcholine (homo sapiens) [cytosol] + 0.0182112 phosphatidylethanolamine (homo sapiens) [cytosol] + 0.170743 L-Phenylalanine [cytosol] + 0.00680845 phosphatidylserine (homo sapiens) [cytosol] + 0.385852 L-Serine [cytosol] + 0.0102153 sphingomyelin (homo sapiens) [cytosol] + 0.378004 L-Threonine [cytosol] + 0.0398475 L-Tryptophan [cytosol] + 0.150141 L-Tyrosine [cytosol] + 0.063323 UTP [cytosol] + 0.385554 L-Valine [cytosol] + 0.23785 L-Proline [mitochondrion] + 0.0291851 Cholesterol [endoplasmic reticulum] + 0.0249167 cholesterol ester [endoplasmic reticulum] => 35 ADP [cytosol] + 35 H+ [cytosol] + 35 Phosphate [cytosol]